Nucleotide interconversion in Helicobacter pylori 26695
Subsystem of Helicobacter pylori 26695 (Bhagyasri20/ScRNA_seq), a genome-scale metabolic model of Helicobacter pylori 26695. It holds 13 reactions and 4 genes.
The model file names no subsystems; reactions are grouped by the subsystem or pathway that their identifiers have in BiGG, VMH, KEGG or MetaCyc, so a group may be only a fragment of its pathway.

- 2,3-cyclic UMP(1-) + H2O => 3-UMP(2-) + H+ in the cytosol. 2,3-Cyclic UMP 3-nucleotidohydrolase, encoded by 85962.8.peg.110. Rhea 27878, 27879; KEGG R03538; MetaNetX MNXR190422.
- 2,3-Cyclic CMP + H2O => 3-cmp + H+ in the cytosol. 2,3-Cyclic CMP 3-nucleotidohydrolase, encoded by 85962.8.peg.110. Rhea 27882, 27883; KEGG R03929; MetaNetX MNXR94724.
- 2,3-Cyclic AMP + H2O => 3-AMP(2-) + H+ in the cytosol. 2,3-Cyclic AMP 3-nucleotidohydrolase, encoded by 85962.8.peg.110. Rhea 27886, 27887; KEGG R03537; MetaNetX MNXR190420.
- 2,3-Cyclic GMP + H2O => 3-GMP + H+ in the cytosol. 2,3-Cyclic GMP 3-nucleotidohydrolase, encoded by 85962.8.peg.110. Rhea 27858, 27859; KEGG R05135; MetaNetX MNXR152593.
- ATP-energy + DUMP <=> ADP + DUDP in the cytosol. ATP:dUMP Phosphotransferase, encoded by 85962.8.peg.810. Rhea 30655, 30656; KEGG R02098; MetaNetX MNXR105160.
- AMP + DUTP <=> ADP + DUDP in the cytosol. Adenylate kinase (dUTP), encoded by 85962.8.646_17.peg. MetaNetX MNXR204136.
- ATP-energy + DAMP(2-) <=> ADP + DADP in the cytosol. ATP:AMP Phosphotransferase Ec:2.7.4.11, encoded by 85962.8.peg.646. Rhea 23100, 23101; KEGG R01547; MetaNetX MNXR96117.
- AMP + DATP <=> ADP + DADP in the cytosol. Adenylate kinase (dATP), encoded by 85962.8.646_17.peg. Rhea 79899, 79900; MetaNetX MNXR203095.
- AMP + UTP <=> ADP + UDP in the cytosol. Uridine triphosphate:AMP phosphotransferase, encoded by 85962.8.646_17.peg. KEGG R00157; MetaNetX MNXR106413.
- AMP + DTTP <=> ADP + DTDP in the cytosol. Adenylate kinase (dTTP), encoded by 85962.8.646_17.peg. MetaNetX MNXR204135.
- AMP + CTP <=> ADP + CDP in the cytosol. Adenylate kinase (CTP), encoded by 85962.8.646_17.peg. MetaNetX MNXR204137.
- AMP + DCTP <=> ADP + DCDP in the cytosol. Adenylate kinase (dCTP), encoded by 85962.8.646_17.peg. MetaNetX MNXR204138.
- AMP + DGTP <=> ADP + DGDP in the cytosol. Adenylate kinase (dGTP), encoded by 85962.8.646_17.peg. MetaNetX MNXR204139.

Genes: 85962.8.peg.110, 85962.8.peg.810, 85962.8.peg.646, 85962.8.646_17.peg